One subsystem of AGORA2 Streptococcus agalactiae GB00245, a genome-scale metabolic model of Streptococcus agalactiae GB00245, version 2.01: 5 reactions and 7 genes.

1. Alanyl Aminopeptidase (Cys-Gly), EC 3.4.11.1, 3.4.11.2, 3.4.11.23, 3.4.13.-, 3.4.13.18
   L-cysteinylglycine + Water -> L-cysteine + Glycine  (cytosol)
   Genes: (SAG0320_RS111180 or QOR44_RS04050) or SAG0320_RS113365 or SAG0320_RS115080
   Rhea 28786; KEGG R00899; MetaNetX MNXR95828

2. Gamma-Glutamylcysteine Synthetase, EC 6.3.2.2
   ATP + L-cysteine + L-glutamate -> ADP + gamma-L-Glutamyl-L-cysteine + proton + hydrogenphosphate  (cytosol)
   Genes: SAG0320_RS113925
   Rhea 13288; KEGG R00894; MetaNetX MNXR100074

3. Glutathione Synthetase, EC 6.3.2.3
   ATP + gamma-L-Glutamyl-L-cysteine + Glycine -> ADP + Reduced glutathione + proton + hydrogenphosphate  (cytosol)
   Genes: SAG0320_RS113925
   Rhea 13560; KEGG R00497; MetaNetX MNXR100450

4. glutathione disulfide reductase, EC 1.8.1.7
   2 Reduced glutathione + Nicotinamide adenine dinucleotide phosphate <-> Oxidized glutathione + proton + Nicotinamide adenine dinucleotide phosphate - reduced  (cytosol)
   Genes: SAG0320_RS117100
   MetaNetX MNXR2826

5. trypanothione:hydroperoxide oxidoreductase
   N1,N8-Bis(glutathionyl)spermidine + Hydroperoxide <-> Water + ROH + Trypanothione disulfide  (cytosol)
   Genes: WP_000060540.1

Genes: SAG0320_RS111180, QOR44_RS04050, SAG0320_RS113365, SAG0320_RS115080, SAG0320_RS113925, SAG0320_RS117100, WP_000060540.1

Subsystem: Glutathione metabolism